One subsystem of AGORA2 Enterococcus faecalis R712, a genome-scale metabolic model of Enterococcus faecalis R712, version 2.01: 20 reactions and 20 genes.

- cellobiose + H2O → 2 D-glucose in the cytosol. 1,4-beta-D-Glucan glucohydrolase (EC 3.2.1.21), encoded by HMPREF9377_RS05840 or HMPREF9377_RS08840 or WP_010777577.1 or HMPREF9377_RS08815 or HMPREF9377_RS07645.
- 2 D-Glucose 1-phosphate + H+ ⇌ Alpha-D-Glucose 1,6-bisphosphate + D-glucose in the cytosol. D Glucose 1 phosphate D glucose 1 phosphate 6 phosphotransferase, encoded by WP_002391103.1.
- H2O + alpha-Methyl-D-glucoside ⇌ D-glucose + methanol in the cytosol. beta-glucosidase (methyl-alpha-D-glucoside) (EC 3.2.1.21), encoded by HMPREF9377_RS08840 or WP_010777577.1 or HMPREF9377_RS05840 or HMPREF9377_RS08815 or HMPREF9377_RS07645.
- H2O + beta-Methylglucoside ⇌ D-glucose + methanol in the cytosol. beta-glucosidase (EC 3.2.1.21), encoded by HMPREF9377_RS08815 or HMPREF9377_RS07645 or WP_010777577.1 or HMPREF9377_RS08840 or HMPREF9377_RS05840.
- Maltose + phosphate ⇌ beta D-Glucose 1-phosphate + D-glucose in the cytosol. Maltose phosphorylase (EC 2.4.1.8), encoded by unknown gene and (WP_002368188.1 or HMPREF9377_RS11950).
- phosphate + Trehalose ⇌ beta D-Glucose 1-phosphate + D-glucose in the cytosol. alpha,alpha-Trehalose:orthophosphate beta-D-glucosyltransferase (EC 2.4.1.64), encoded by (HMPREF9377_RS11950 or WP_002368188.1) and unknown gene.
- 2 Sucrose ⇌ 1F-beta-D-Fructosylsucrose + D-glucose in the cytosol. Sucrose:sucrose 1F-beta-D-fructosyltransferase, encoded by HMPREF9377_RS13125 or WP_002356538.1.
- Dextrin + 5 H2O → 6 D-glucose in the cytosol. Maltodextrin glucosidase (dextrin) (EC 3.2.1.20), encoded by WP_002369492.1.
- H2O + Sucrose 6-phosphate → D-Fructose + D-Glucose 6-phosphate in the cytosol. beta-fructofuranosidase (EC 3.2.1.26), no gene assigned.
- phosphate + alpha,alpha-Trehalose 6-phosphate ⇌ D-Glucose 1-phosphate + D-Glucose 6-phosphate in the cytosol. trehalose 6-phosphate:phosphate b-D-glucosyltransferase (EC 2.4.1.216), encoded by HMPREF9377_RS15110.
- 3-Phospho-D-glyceroyl phosphate + D-Glucose 1-phosphate → 3-Phospho-D-glycerate + Alpha-D-Glucose 1,6-bisphosphate in the cytosol. 3 phospho D glyceroyl phosphate alpha D glucose 1 phosphate 6 phosphotransferase, encoded by HMPREF9377_RS05970.
- H2O + Isomaltose, Brachiose → 2 D-glucose in the cytosol. Isomaltose 6-alpha-D-glucanohydrolase (EC 3.2.1.10), encoded by WP_002369492.1.
- H2O + Maltose 6-phosphate → D-Glucose 6-phosphate + D-glucose in the cytosol. maltose-6-phosphate hydrolase (EC 3.2.1.122), no gene assigned.
- H2O + maltoheptaose → D-glucose + Maltohexaose in the cytosol. Maltodextrin glucosidase (maltoheptaose) (EC 3.2.1.1), encoded by WP_002369492.1.
- H2O + Maltohexaose → D-glucose + maltopentaose in the cytosol. Maltodextrin glucosidase (maltohexaose) (EC 3.2.1.1), encoded by WP_002369492.1.
- H2O + maltopentaose → D-glucose + Maltotetraose in the cytosol. Maltodextrin glucosidase (maltopentaose) (EC 3.2.1.1), encoded by WP_002369492.1.
- H2O + Maltotetraose → D-glucose + maltotriose in the cytosol. Maltodextrin glucosidase (maltotetraose) (EC 3.2.1.1), encoded by WP_002369492.1.
- H2O + maltotriose → D-glucose + Maltose in the cytosol. Maltodextrin Glucosidase (Maltotriose) (EC 3.2.1.20), encoded by WP_002369492.1.
- H2O + Maltose → 2 D-glucose in the cytosol. Alpha-Glucosidase (EC 3.2.1.20), encoded by WP_002369492.1 or (HMPREF9377_RS08320 or WP_002390639.1) or HMPREF9377_RS09805.
- Acetyl-CoA + Maltose ⇌ Acetyl-maltose + CoA in the cytosol. maltose O-acetyltransferase (EC 2.3.1.79), encoded by HMPREF9377_RS06535 or HMPREF9377_RS06035 or WP_002363448.1 or HMPREF9377_RS04030.

Subsystem: Starch and sucrose metabolism